Transport reactions in Homo sapiens (part 1 of 20)
Subsystem of blankName (saracardoso/Metabolic_Models), a genome-scale metabolic model of Homo sapiens. It holds 4034 reactions and 586 genes.

reaction | equation | compartment | EC | gene rule | PMID
MAR07294 | glucosyl-(alpha-D-mannosyl)6-beta-D-mannosyl-diacetylchitobiosyl-L-asparagine (protein) [endoplasmic reticulum] → glucosyl-(alpha-D-mannosyl)6-beta-D-mannosyl-diacetylchitobiosyl-L-asparagine (protein) [Golgi apparatus] | several | - | - | -
MAR07295 | (alpha-D-Glucosyl)3-(alpha-D-mannosyl)8-beta-D-mannosyl-diacetylchitobiosyl-L-asparagine (protein) [endoplasmic reticulum] → (alpha-D-Glucosyl)3-(alpha-D-mannosyl)8-beta-D-mannosyl-diacetylchitobiosyl-L-asparagine (protein) [Golgi apparatus] | several | - | - | - Closed in the default model.
MAR07296 | (alpha-D-Glucosyl)2-(alpha-D-mannosyl)8-beta-D-mannosyl-diacetylchitobiosyl-L-asparagine (protein) [endoplasmic reticulum] → (alpha-D-Glucosyl)2-(alpha-D-mannosyl)8-beta-D-mannosyl-diacetylchitobiosyl-L-asparagine (protein) [Golgi apparatus] | several | - | - | - Closed in the default model.
MAR07297 | (alpha-D-Glucosyl)-(alpha-D-mannosyl)8-beta-D-mannosyl-diacetylchitobiosyl-L-asparagine (protein) [endoplasmic reticulum] → (alpha-D-Glucosyl)-(alpha-D-mannosyl)8-beta-D-mannosyl-diacetylchitobiosyl-L-asparagine (protein) [Golgi apparatus] | several | - | - | - Closed in the default model.
MAR07298 | glucosyl-(alpha-D-mannosyl)7-beta-D-mannosyl-diacetylchitobiosyl-L-asparagine, isoform B (protein) [endoplasmic reticulum] → glucosyl-(alpha-D-mannosyl)7-beta-D-mannosyl-diacetylchitobiosyl-L-asparagine, isoform B (protein) [Golgi apparatus] | several | - | - | -
MAR07299 | glucosyl-(alpha-D-mannosyl)7-beta-D-mannosyl-diacetylchitobiosyl-L-asparagine, isoform C (protein) [endoplasmic reticulum] → glucosyl-(alpha-D-mannosyl)7-beta-D-mannosyl-diacetylchitobiosyl-L-asparagine, isoform C (protein) [Golgi apparatus] | several | - | - | - Closed in the default model.
MAR07300 | (alpha-D-mannosyl)7-beta-D-mannosyl-diacetylchitobiosyl-L-asparagine, isoform B (protein) [endoplasmic reticulum] → (alpha-D-mannosyl)7-beta-D-mannosyl-diacetylchitobiosyl-L-asparagine, isoform B (protein) [Golgi apparatus] | several | - | - | -
MAR02514 | (4Z,7Z,10Z,13Z,16Z,19Z)-docosahexaenoyl-CoA [cytosol] ⇌ (4Z,7Z,10Z,13Z,16Z,19Z)-docosahexaenoyl-CoA [peroxisome] | several | - | - | -
MAR02412 | (4Z,7Z,10Z,13Z,16Z)-docosapentaenoyl-CoA [cytosol] ⇌ (4Z,7Z,10Z,13Z,16Z)-docosapentaenoyl-CoA [peroxisome] | several | - | - | -
MAR03106 | acetyl-CoA [cytosol] ⇌ acetyl-CoA [peroxisome] | several | - | - | -
MAR03481 | phytanoyl-CoA [cytosol] ⇌ phytanoyl-CoA [peroxisome] | several | - | SCP2 | -
MAR03517 | 4(R),8-dimethyl-nonanoyl-CoA [cytosol] ⇌ 4(R),8-dimethyl-nonanoyl-CoA [peroxisome] | several | - | - | -
MAR01619 | 3alpha,7alpha,12alpha-trihydroxy-5beta-cholestanate [cytosol] ⇌ 3alpha,7alpha,12alpha-trihydroxy-5beta-cholestanate [endoplasmic reticulum] | several | 6.2.1.7 | SLC27A5 or SLC27A2 | 12543708
MAR01620 | 3alpha,7alpha,12alpha-trihydroxy-5beta-cholestanate [cytosol] ⇌ 3alpha,7alpha,12alpha-trihydroxy-5beta-cholestanate [mitochondria] | several | 6.2.1.7 | SLC27A5 or SLC27A2 | 12543708
MAR01779: Lipid, Flip-Flop Intracellular Transport | 3alpha,7alpha,12alpha-trihydroxy-5beta-cholestanate [mitochondria] → 3alpha,7alpha,12alpha-trihydroxy-5beta-cholestanate [peroxisome] | several | 2.3.1.21 | - | 12840657 Closed in the default model.
MAR01622 | 3alpha,7alpha,12alpha-trihydroxy-5beta-cholestanate [cytosol] + ATP [cytosol] + H2O [cytosol] → 3alpha,7alpha,12alpha-trihydroxy-5beta-cholestanate [peroxisome] + ADP [cytosol] + H+ [cytosol] + Pi [cytosol] | several | - | ABCD3 | 17173541
MAR01623 | 3alpha,7alpha,12alpha-trihydroxy-5beta-cholestanate [cytosol] → 3alpha,7alpha,12alpha-trihydroxy-5beta-cholestanate [peroxisome] | several | - | - | - Closed in the default model.
MAR01629 | 25(R)THCA-CoA [cytosol] ⇌ 25(R)THCA-CoA [peroxisome] | several | 1.14.13.95 | CYP8B1 | 12543708
MAR01630 | 25(R)THCA-CoA [cytosol] ⇌ 25(R)THCA-CoA [mitochondria] | several | 1.14.13.95 | CYP8B1 | 12543708
MAR01631 | 25(R)THCA-CoA [cytosol] ⇌ 25(R)THCA-CoA [endoplasmic reticulum] | several | 1.14.13.95 | CYP8B1 | 12543708
MAR02285: Postulated Transport Reaction | 25(R)THCA-CoA [endoplasmic reticulum] + ATP [endoplasmic reticulum] + H2O [endoplasmic reticulum] → 25(R)THCA-CoA [peroxisome] + ADP [endoplasmic reticulum] + H+ [endoplasmic reticulum] + Pi [endoplasmic reticulum] | several | - | - | 12543708, 17034878 Closed in the default model.
MAR01665 | cholate [peroxisome] → cholate [cytosol] | several | 6.2.1.7 | SLC27A5 or SLC27A2 | 12543708
MAR01850 | cholate [cytosol] → cholate [endoplasmic reticulum] | several | - | - | 15975683 Closed in the default model.
MAR08658 | ATP [cytosol] + cholate [cytosol] + H2O [cytosol] → ADP [cytosol] + cholate [extracellular] + H+ [cytosol] + Pi [cytosol] | several | - | ABCB11 or ABCC3 | - Closed in the default model.
MAR08659 | cholate [extracellular] + HCO3- [cytosol] → cholate [cytosol] + HCO3- [extracellular] | several | - | SLCO1A2 or SLCO1B3 or SLCO1B1 | - Closed in the default model.
MAR06063 | GSH [cytosol] + HCO3- [cytosol] + ursodeoxycholate [extracellular] ⇌ GSH [extracellular] + HCO3- [extracellular] + ursodeoxycholate [cytosol] | several | - | SLCO1A2 and SLCO1B3 | 11076394, 11076396, 14579113
MAR06095 | bilirubin [extracellular] + GSH [cytosol] + HCO3- [cytosol] ⇌ bilirubin [cytosol] + GSH [extracellular] + HCO3- [extracellular] | several | - | SLCO1A2 and SLCO1B3 | 11076394, 11076396, 14579113
MAR04765 | bilirubin [cytosol] ⇌ bilirubin [endoplasmic reticulum] | several | - | - | 12883891, 12856180, 11023036, 1554704, 18021224, 4553030, 793184, 8725559, 8781017, 12739169
MAR05004 | bilirubin [cytosol] + Na+ [cytosol] → bilirubin [endoplasmic reticulum] + Na+ [endoplasmic reticulum] | several | - | CP | 11023036, 1554704, 18021224, 4553030, 8725559 Closed in the default model.
MAR06215 | GSH [cytosol] + HCO3- [cytosol] + serotonin [extracellular] ⇌ GSH [extracellular] + HCO3- [extracellular] + serotonin [cytosol] | several | - | SLCO1A2 and SLCO1B3 | 14579113
MAR06218 | arachidonate [extracellular] + GSH [cytosol] + HCO3- [cytosol] ⇌ arachidonate [cytosol] + GSH [extracellular] + HCO3- [extracellular] | several | - | SLCO2A1 | 11076394, 11076396, 14579113
MAR00411 | arachidonate [cytosol] + ATP [cytosol] + H2O [cytosol] → ADP [cytosol] + arachidonate [extracellular] + H+ [cytosol] + Pi [cytosol] | several | - | ABCA1 | 16858612
MAR00016 | 0.0001 (10Z)-heptadecenoic acid + 0.0023 (11Z,14Z)-eicosadienoic acid + 0.0003 (11Z,14Z,17Z)-eicosatrienoic acid + 0.0002 (13Z)-eicosenoic acid + 0.003 (13Z)-octadecenoic acid + 0.0001 (13Z,16Z)-docosadienoic acid + 0.0001 (4Z,7Z,10Z,13Z,16Z)-DPA + 0.0001 (6Z,9Z)-octadecadienoic acid + 0.0001 (6Z,9Z,12Z,15Z,18Z)-TPA + 0.0001 (6Z,9Z,12Z,15Z,18Z,21Z)-THA + 0.0001 (7Z)-octadecenoic acid + 0.0004 (7Z)-tetradecenoic acid + 0.0023 (9E)-tetradecenoic acid + 0.0001 (9Z,12Z,15Z,18Z)-TTA + 0.0001 (9Z,12Z,15Z,18Z,21Z)-TPA + 0.0001 10,13,16,19-docosatetraenoic acid + 0.0001 10,13,16-docosatriynoic acid + 0.0001 12,15,18,21-tetracosatetraenoic acid + 0.0001 13,16,19-docosatrienoic acid + 0.0045 7-palmitoleic acid + 0.0002 8,11-eicosadienoic acid + 0.001 9-eicosenoic acid + 0.0037 9-heptadecylenic acid + 0.0008 adrenic acid + 0.0051 arachidonate + 0.0002 behenic acid + 0.0001 cerotic acid + 0.0001 cis-cetoleic acid + 0.0002 cis-erucic acid + 0.0046 cis-gondoic acid + 0.0204 cis-vaccenic acid + 0.0012 DHA + 0.0021 dihomo-gamma-linolenate + 0.0009 DPA + 0.0009 eicosanoate + 0.0001 elaidate + 0.0009 EPA + 0.0005 gamma-linolenate + 0.0001 henicosanoic acid + 0.0061 lauric acid + 0.0001 lignocerate + 0.1573 linoleate + 0.0073 linolenate + 0.0001 margaric acid + 0.0001 mead acid + 0.035 myristic acid + 0.0001 nervonic acid + 0.0001 nonadecylic acid + 0.383 oleate + 0.0004 omega-3-arachidonic acid + 0.2478 palmitate + 0.0395 palmitolate + 0.0039 pentadecylic acid + 0.0001 physeteric acid + 0.0613 stearate + 0.0001 stearidonic acid + 0.0001 tricosanoic acid + 0.0001 tridecylic acid + 0.0001 ximenic acid → NEFA blood pool out | extracellular | - | - | - Closed in the default model.
MAR00408 | arachidonate [extracellular] → arachidonate [cytosol] | several | - | SLC27A6 or FABP3 or SLC27A1 or CD36 or SLC27A3 or FABP2 or FABP1 or FABP7 or FABP5 or SLC27A4 or FABP6 or FABP4 or FABP12 or FABP9 | 12883891, 12856180, 11023036, 1554704, 18021224, 4553030, 793184, 8725559, 8781017, 12739169 Closed in the default model.
MAR06123 | arachidonate [extracellular] + glutathionyl-leukotriene C4 [cytosol] + HCO3- [cytosol] ⇌ arachidonate [cytosol] + glutathionyl-leukotriene C4 [extracellular] + HCO3- [extracellular] | several | - | SLCO1B1 | 14579113, 11076396
MAR06124 | arachidonate [extracellular] + HCO3- [cytosol] + S-glutathionyl-2-4-dinitrobenzene [cytosol] ⇌ arachidonate [cytosol] + HCO3- [extracellular] + S-glutathionyl-2-4-dinitrobenzene [extracellular] | several | - | SLCO1B1 | 14579113, 11076396
MAR00984 | arachidonate [cytosol] ⇌ arachidonate [nucleus] | several | - | - | -
MAR00078: Intracellular Transport | arachidonate [cytosol] → arachidonate [endoplasmic reticulum] | several | - | - | - Closed in the default model.
MAR02424: ATP-Binding Cassette (ABC) Tcdb:3.A.1.203.3 | arachidonate [cytosol] + ATP [cytosol] + H2O [cytosol] → ADP [cytosol] + arachidonate [peroxisome] + H+ [cytosol] + Pi [cytosol] | several | - | ABCD1 | 18619829
MAR02427: Utilized Transport | arachidonate [cytosol] + L-carnitine [endoplasmic reticulum] → arachidonate [endoplasmic reticulum] + L-carnitine [cytosol] | several | - | - | 17466261 Closed in the default model.
MAR08676 | L-carnitine [cytosol] ⇌ L-carnitine [extracellular] | several | - | SLC22A4 or SLC22A5 | -
MAR08677 | L-carnitine [extracellular] + Na+ [extracellular] → L-carnitine [cytosol] + Na+ [cytosol] | several | - | SLC22A16 or SLC22A15 or SLC22A5 | - Closed in the default model.
MAR00158 | butyryl-CoA [mitochondria] + L-carnitine [cytosol] ⇌ butyryl-CoA [cytosol] + L-carnitine [mitochondria] | several | - | ELOVL5 or AGPAT4 or PNPLA3 or TAFAZZIN or LPCAT3 or LPGAT1 or MBOAT7 or ESCO1 or MBOAT2 or EGFR or OXSM or AGPAT3 or SLC33A1 or ELOVL6 or ESCO2 or LPCAT4 or HYAL3 or ELOVL2 | 14598172, 6361812, 8132483
MAR00157 | butyryl-CoA [cytosol] → butyryl-CoA [mitochondria] | several | - | - | - Closed in the default model.
MAR11304: Transport of Hexadecenoate (N-C16:1) via Carnitine Antiport, Mitochondrial | L-carnitine [mitochondria] + palmitolate [cytosol] ⇌ L-carnitine [cytosol] + palmitolate [mitochondria] | several | 2.7.1.91 | - | 22041191
MAR02590 | L-carnitine [cytosol] → L-carnitine [mitochondria] | several | - | SLC25A20 or SLC22A5 | 10460205, 1296165, 16288981, 17466261, 2199597, 6219439, 6361812, 8353366
MAR03026 | L-carnitine [cytosol] ⇌ L-carnitine [peroxisome] | several | - | SLC22A5 | 10460205, 1296165, 16288981, 17466261, 2199597, 6219439, 6361812, 8353366
MAR02278: Facilitated Diffusion | L-carnitine [cytosol] + L-palmitoylcarnitine [peroxisome] ⇌ L-carnitine [peroxisome] + L-palmitoylcarnitine [cytosol] | several | - | - | 14598172, 1735445, 18406340, 1988962, 2351134, 2355017, 6361812, 7892212, 8132483
MAR04678: Esterification of Butyrylcoa to Butyrylcarnitine for Transport | butyryl-CoA + L-carnitine ⇌ CoA + O-butanoylcarnitine | peroxisome | - | CROT | 11356164, 15492013
MAR04674: Transport of Bytyrylcarnitine from Peroxisomes | O-butanoylcarnitine [peroxisome] ⇌ O-butanoylcarnitine [cytosol] | several | - | SLC25A20 | 11257506
MAR04677: Transport of Bytyrylcarnitine into Mitochondrial Matrix | O-butanoylcarnitine [cytosol] ⇌ O-butanoylcarnitine [mitochondria] | several | - | SLC25A20 | 11257506
MAR11257: Transport of Butyryl Carnitine | O-butanoylcarnitine [extracellular] ⇌ O-butanoylcarnitine [cytosol] | several | - | - | -
MAR04722: Esterification of Of Hexanoylcoa for Transport into Cytosol | hexanoyl-CoA + L-carnitine ⇌ CoA + Hexanoyl Carnitine | peroxisome | - | CROT | 15492013
MAR04726: Transport of Hexanoylcarnitine into Cytosol | Hexanoyl Carnitine [peroxisome] ⇌ Hexanoyl Carnitine [cytosol] | several | - | SLC25A20 | 11257506
MAR11261: Transport of Hexanoyl Carnitine | Hexanoyl Carnitine [extracellular] ⇌ Hexanoyl Carnitine [cytosol] | several | - | - | -
MAR09917: Transport of L-Palmitoylcarnitine | L-palmitoylcarnitine [cytosol] + Na+ [cytosol] → Na+ [extracellular] + L-palmitoylcarnitine [extracellular] | several | - | SLC22A5 | -
MAR11276: Transport of L-Palmitoylcarnitine | L-palmitoylcarnitine [extracellular] → L-palmitoylcarnitine [cytosol] | several | - | - | - Closed in the default model.
MAR02777 | L-carnitine [cytosol] ⇌ L-carnitine [endoplasmic reticulum] | several | - | SLC22A5 | 10460205, 1296165, 16288981, 17466261, 2199597, 6219439, 6361812, 8353366
MAR02429: Utilized Transport | L-carnitine [endoplasmic reticulum] + palmitate [cytosol] → L-carnitine [cytosol] + palmitate [endoplasmic reticulum] | several | - | - | 17466261 Closed in the default model.
MAR00137: L-Carnitine Outward Transport (H+ Antiport) | H+ [extracellular] + L-carnitine [cytosol] → H+ [cytosol] + L-carnitine [extracellular] | several | - | SLC22A4 | 12883891 Closed in the default model.
MAR09875: Carnitine Transport by Atb0 | chloride [extracellular] + L-carnitine [extracellular] + 2 Na+ [extracellular] → chloride [cytosol] + L-carnitine [cytosol] + 2 Na+ [cytosol] | several | - | SLC6A14 | - Closed in the default model.
MAR05990 | chloride [cytosol] + K+ [cytosol] → chloride [extracellular] + K+ [extracellular] | several | - | SLC12A7 or SLC12A4 or SLC12A5 or SLC12A6 | 12739168, 8663127
MAR04956 | 2 chloride [extracellular] + K+ [extracellular] + Na+ [extracellular] → 2 chloride [cytosol] + K+ [cytosol] + Na+ [cytosol] | several | - | SLC12A2 or SLC12A1 | 12739168, 8640224
MAR01525: Bicarbonate Transport (HCl/ (Hcl/NaHCO3 Exchange) | chloride [cytosol] + H+ [cytosol] + HCO3- [extracellular] + Na+ [extracellular] → chloride [extracellular] + H+ [extracellular] + HCO3- [cytosol] + Na+ [cytosol] | several | - | SLC4A8 or SLC4A10 | 14722772 Closed in the default model.
MAR05454 | chloride [extracellular] + 2 Na+ [extracellular] + taurine [extracellular] → chloride [cytosol] + 2 Na+ [cytosol] + taurine [cytosol] | several | - | SLC6A6 | 12719981
MAR09873: Betaine Transport by Bgt | betaine [extracellular] + chloride [extracellular] + Na+ [extracellular] ⇌ betaine [cytosol] + chloride [cytosol] + Na+ [cytosol] | several | - | SLC6A12 | -
MAR08890 | betaine [cytosol] ⇌ betaine [mitochondria] | several | - | - | -
MAR09886: GABA Transport by Bgt | 4-aminobutyrate [extracellular] + chloride [extracellular] + Na+ [extracellular] ⇌ 4-aminobutyrate [cytosol] + chloride [cytosol] + Na+ [cytosol] | several | - | SLC6A12 | -
MAR07738 | 3 4-aminobutyrate [cytosol] + ATP [cytosol] + H2O [cytosol] → 3 4-aminobutyrate [extracellular] + ADP [cytosol] + H+ [cytosol] + Pi [cytosol] | several | - | SLC32A1 | - Closed in the default model.
MAR04691 | 4-aminobutyrate [extracellular] + 2 Na+ [extracellular] → 4-aminobutyrate [cytosol] + 2 Na+ [cytosol] | several | - | SLC6A13 or SLC6A12 or SLC6A11 or SLC6A1 | - Closed in the default model.
MAR04692 | 4-aminobutyrate [cytosol] ⇌ 4-aminobutyrate [mitochondria] | several | - | - | -
MAR01314: GABA Secretion via Secretory Vesicle (ATP Driven) | 4-aminobutyrate [cytosol] + ATP [cytosol] + H2O [cytosol] → 4-aminobutyrate [extracellular] + ADP [cytosol] + H+ [cytosol] + Pi [cytosol] | several | - | SLC32A1 | 12750892, 15383652 Closed in the default model.
MAR08354 | 4-aminobutyrate [extracellular] + H+ [extracellular] → 4-aminobutyrate [cytosol] + H+ [cytosol] | several | - | SLC36A1 | -
MAR09604 | 4-aminobutyrate [extracellular] + 2 chloride [extracellular] + 3 Na+ [extracellular] → 4-aminobutyrate [cytosol] + 2 chloride [cytosol] + 3 Na+ [cytosol] | several | - | SLC6A12 | - Closed in the default model.
MAR10379: Transport of L-Cysteate, Taurine Transport System | chloride [extracellular] + 2 Na+ [extracellular] + L-cysteate [extracellular] ⇌ chloride [cytosol] + L-cysteate [cytosol] + 2 Na+ [cytosol] | several | - | - | 4716833
MAR11450: 2-Methylbutyrylglycine Transport, Extracellular | chloride [cytosol] + 3 Na+ [cytosol] + 2-methylbutyrylglycine [cytosol] → chloride [extracellular] + 3 Na+ [extracellular] + 2-methylbutyrylglycine [extracellular] | several | - | SLC6A5 | 16899062, 2345678, 15817498, 12719981 Closed in the default model.
MAR05455 | chloride [extracellular] + glycine [extracellular] + 2 Na+ [extracellular] → chloride [cytosol] + glycine [cytosol] + 2 Na+ [cytosol] | several | - | SLC6A9 or SLC6A14 | 12719981 Closed in the default model.
MAR11453: 3-Methyl-Crotonyl-Glycine Transport, Extracellular | chloride [cytosol] + 3 Na+ [cytosol] + 3-methylcrotonoylglycine [cytosol] → chloride [extracellular] + 3 Na+ [extracellular] + 3-methylcrotonoylglycine [extracellular] | several | - | SLC6A5 | 20649585, 12719981 Closed in the default model.
MAR05457 | chloride [extracellular] + glycine [extracellular] + 3 Na+ [extracellular] → chloride [cytosol] + glycine [cytosol] + 3 Na+ [cytosol] | several | - | SLC6A5 | - Closed in the default model.
MAR11456: Isovalerylglycine Transport, Extracellular | chloride [cytosol] + 3 Na+ [cytosol] + isovalerylglycine [cytosol] ⇌ chloride [extracellular] + 3 Na+ [extracellular] + isovalerylglycine [extracellular] | several | - | SLC6A5 | 20649585, 12719981
MAR06058 | chloride [extracellular] → chloride [cytosol] | several | - | SLC26A7 or SLC26A9 | 12811560 Closed in the default model.
MAR13077: CLCFTRtm | chloride [cytosol] → chloride [mitochondria] | several | - | - | - Closed in the default model.
MAR13027: Chloride Hydroxide Mitochondrial Transport | hydroxide [cytosol] + chloride [mitochondria] → chloride [cytosol] + hydroxide [mitochondria] | several | - | - | - Closed in the default model.
MAR08745 | hydroxide [cytosol] + thiamin-P [mitochondria] ⇌ hydroxide [mitochondria] + thiamin-P [cytosol] | several | - | - | -
MAR08747 | 2 hydroxide [mitochondria] + thiamin-PP [cytosol] → 2 hydroxide [cytosol] + thiamin-PP [mitochondria] | several | - | - | -
MAR06533 | 2 chloride [extracellular] + hydroxide [cytosol] → 2 chloride [cytosol] + hydroxide [extracellular] | several | - | SLC26A6 | -
MAR07682 | 5-formyl-THF [cytosol] + hydroxide [extracellular] ⇌ 5-formyl-THF [extracellular] + hydroxide [cytosol] | several | - | SLC19A1 | 9602167
MAR00050: 5-Formyltetrahydrofolate Transport via Anion Exchange | 5-formyl-THF [extracellular] + H2O [cytosol] ⇌ 5-formyl-THF [cytosol] + H2O [extracellular] | several | - | SLC19A1 | 11375437, 14770311
MAR07683 | 5-methyl-THF [cytosol] + hydroxide [extracellular] ⇌ 5-methyl-THF [extracellular] + hydroxide [cytosol] | several | - | SLC19A1 | 9602167
MAR00053: 5-Methyltetrahydrofolate Transport via Anion Exchange | 5-methyl-THF [extracellular] + H2O [cytosol] ⇌ 5-methyl-THF [cytosol] + H2O [extracellular] | several | - | SLC19A1 | 11375437, 14770311
MAR03916 | 5-methyl-THF [cytosol] → 5-methyl-THF [extracellular] | several | - | FOLR1 or FOLR3 | - Closed in the default model.
MAR07684 | folate [cytosol] + hydroxide [extracellular] ⇌ folate [extracellular] + hydroxide [cytosol] | several | - | SLC19A1 | 9602167
MAR05007 | folate [extracellular] → folate [cytosol] | several | - | FOLR1 or FOLR3 or FOLR2 | 14739191, 14977409, 14998787, 16109384, 16171773, 16750224 Closed in the default model.
MAR05006 | folate [cytosol] → folate [mitochondria] | several | - | - | 14739191, 14977409, 14998787, 16109384, 16171773, 16750224
MAR01047: Folate Transport via Anion Antiport | folate [extracellular] + H2O [cytosol] ⇌ folate [cytosol] + H2O [extracellular] | several | 3.1.3.11 | SLC19A1 | 11375437, 14770311
MAR09882: Folate Transport by ABCa11 | ATP [cytosol] + folate [cytosol] + H2O [cytosol] → ADP [cytosol] + folate [extracellular] + H+ [cytosol] + Pi [cytosol] | several | - | ABCB4 or ABCC2 or ABCC1 or ABCC5 or ABCG2 or ABCC11 or ABCC4 | - Closed in the default model.
MAR06893: Transport of Folate | folate [extracellular] + H+ [extracellular] → folate [cytosol] + H+ [cytosol] | several | - | SLC46A1 | 19762432
MAR09883: Folate Transport by Oat1 | AKG [cytosol] + folate [extracellular] + Na+ [extracellular] → AKG [extracellular] + folate [cytosol] + Na+ [cytosol] | several | - | SLC22A6 | - Closed in the default model.
MAR04933 | AKG [extracellular] + Na+ [extracellular] → AKG [cytosol] + Na+ [cytosol] | several | - | SLC25A19 | 11287335, 11327718
MAR06014 | AKG [cytosol] + pyruvate [extracellular] → AKG [extracellular] + pyruvate [cytosol] | several | - | SLC16A8 or SLC16A6 or SLC16A7 or SLC16A3 or SLC16A1 or SLC16A4 or SLC16A5 | 12739169 Closed in the default model.
MAR05992 | AKG [extracellular] + 3 Na+ [extracellular] → AKG [cytosol] + 3 Na+ [cytosol] | several | - | SLC13A3 | 12739168, 12915942
MAR06022 | acetate [extracellular] + AKG [cytosol] → acetate [cytosol] + AKG [extracellular] | several | - | SLC16A8 or SLC16A6 or SLC16A7 or SLC16A3 or SLC16A1 or SLC16A4 or SLC16A5 | 12739169 Closed in the default model.
MAR06001 | acetate [cytosol] + acetoacetate [extracellular] → acetate [extracellular] + acetoacetate [cytosol] | several | - | SLC16A8 or SLC16A6 or SLC16A7 or SLC16A3 or SLC16A1 or SLC16A4 or SLC16A5 | 12739169 Closed in the default model.
MAR04934 | acetate [extracellular] + Na+ [extracellular] → acetate [cytosol] + Na+ [cytosol] | several | - | - | 12107270, 12739169, 12829793, 17245649, 18375207, 8476015, 8557697, 9786900 Closed in the default model.
MAR06015 | acetate [cytosol] + pyruvate [extracellular] ⇌ acetate [extracellular] + pyruvate [cytosol] | several | - | SLC16A8 or SLC16A6 or SLC16A7 or SLC16A3 or SLC16A1 or SLC16A4 or SLC16A5 | 12739169
MAR04935 | acetate [extracellular] + H+ [extracellular] → acetate [cytosol] + H+ [cytosol] | several | - | SLC16A8 or SLC16A6 or SLC16A7 or SLC16A3 or SLC16A1 or SLC16A4 or SLC16A5 | 12107270, 12739169, 12829793, 17173541, 17245649, 18305372, 18375207, 8476015, 8557697, 9651205, 9786900 Closed in the default model.
MAR06031 | acetate [cytosol] + formate [extracellular] → acetate [extracellular] + formate [cytosol] | several | - | SLC16A8 or SLC16A6 or SLC16A7 or SLC16A3 or SLC16A1 or SLC16A4 or SLC16A5 | 12739169 Closed in the default model.
MAR06008 | 2-hydroxybutyrate [cytosol] + acetate [extracellular] → 2-hydroxybutyrate [extracellular] + acetate [cytosol] | several | - | SLC16A8 or SLC16A6 or SLC16A7 or SLC16A3 or SLC16A1 or SLC16A4 or SLC16A5 | 12739169 Closed in the default model.
MAR06007 | 2-hydroxybutyrate [cytosol] + pyruvate [extracellular] ⇌ 2-hydroxybutyrate [extracellular] + pyruvate [cytosol] | several | - | SLC16A8 or SLC16A6 or SLC16A7 or SLC16A3 or SLC16A1 or SLC16A4 or SLC16A5 | 12739169
MAR06054 | (R)-3-hydroxybutanoate [cytosol] + 2-hydroxybutyrate [extracellular] → (R)-3-hydroxybutanoate [extracellular] + 2-hydroxybutyrate [cytosol] | several | - | SLC16A8 or SLC16A6 or SLC16A7 or SLC16A3 or SLC16A1 or SLC16A4 or SLC16A5 | 12739169 Closed in the default model.
MAR05018 | (R)-3-hydroxybutanoate [extracellular] + H+ [extracellular] → (R)-3-hydroxybutanoate [cytosol] + H+ [cytosol] | several | - | SLC16A8 or SLC16A6 or SLC16A7 or SLC16A3 or SLC16A1 or SLC16A4 or SLC16A5 | 12739169, 18305372 Closed in the default model.
MAR06021 | (R)-3-hydroxybutanoate [cytosol] + pyruvate [extracellular] → (R)-3-hydroxybutanoate [extracellular] + pyruvate [cytosol] | several | - | SLC16A8 or SLC16A6 or SLC16A7 or SLC16A3 or SLC16A1 or SLC16A4 or SLC16A5 | 12739169 Closed in the default model.
MAR06036 | (R)-3-hydroxybutanoate [cytosol] + acetate [extracellular] ⇌ (R)-3-hydroxybutanoate [extracellular] + acetate [cytosol] | several | - | SLC16A8 or SLC16A6 or SLC16A7 or SLC16A3 or SLC16A1 or SLC16A4 or SLC16A5 | 12739169
MAR06032 | acetate [cytosol] + propanoate [extracellular] → acetate [extracellular] + propanoate [cytosol] | several | - | SLC16A8 or SLC16A6 or SLC16A7 or SLC16A3 or SLC16A1 or SLC16A4 or SLC16A5 | 12739169 Closed in the default model.
MAR06033 | acetate [extracellular] + L-lactate [cytosol] → acetate [cytosol] + L-lactate [extracellular] | several | - | SLC16A8 or SLC16A6 or SLC16A7 or SLC16A3 or SLC16A1 or SLC16A4 or SLC16A5 | 12739169 Closed in the default model.
MAR06034 | acetate [cytosol] + butyrate [extracellular] → acetate [extracellular] + butyrate [cytosol] | several | - | SLC16A8 or SLC16A6 or SLC16A7 or SLC16A3 or SLC16A1 or SLC16A4 or SLC16A5 | 12739169 Closed in the default model.
MAR06019 | butyrate [cytosol] + pyruvate [extracellular] → butyrate [extracellular] + pyruvate [cytosol] | several | - | SLC16A8 or SLC16A6 or SLC16A7 or SLC16A3 or SLC16A1 or SLC16A4 or SLC16A5 | 12739169 Closed in the default model.
MAR00155 | butyrate [extracellular] → butyrate [cytosol] | several | - | SLC27A6 or FABP3 or SLC27A1 or CD36 or SLC27A3 or FABP2 or FABP1 or FABP7 or FABP5 or SLC27A4 or FABP6 or FABP4 or FABP12 or FABP9 | - Closed in the default model.
MAR06039 | butyrate [cytosol] + formate [extracellular] → butyrate [extracellular] + formate [cytosol] | several | - | SLC16A8 or SLC16A6 or SLC16A7 or SLC16A3 or SLC16A1 or SLC16A4 or SLC16A5 | 12739169 Closed in the default model.
MAR06012 | 2-hydroxybutyrate [cytosol] + butyrate [extracellular] → 2-hydroxybutyrate [extracellular] + butyrate [cytosol] | several | - | SLC16A8 or SLC16A6 or SLC16A7 or SLC16A3 or SLC16A1 or SLC16A4 or SLC16A5 | 12739169 Closed in the default model.
MAR08075 | 2-hydroxybutyrate [extracellular] + H+ [extracellular] → 2-hydroxybutyrate [cytosol] + H+ [cytosol] | several | - | SLC16A7 or SLC16A3 or SLC16A1 | -
MAR06006 | 2-hydroxybutyrate [cytosol] + acetoacetate [extracellular] → 2-hydroxybutyrate [extracellular] + acetoacetate [cytosol] | several | - | SLC16A8 or SLC16A6 or SLC16A7 or SLC16A3 or SLC16A1 or SLC16A4 or SLC16A5 | 12739169 Closed in the default model.
MAR06000 | acetoacetate [cytosol] + pyruvate [extracellular] → acetoacetate [extracellular] + pyruvate [cytosol] | several | - | SLC16A8 or SLC16A6 or SLC16A7 or SLC16A3 or SLC16A1 or SLC16A4 or SLC16A5 | 12739169 Closed in the default model.
MAR04976 | acetoacetate [extracellular] + H+ [extracellular] → acetoacetate [cytosol] + H+ [cytosol] | several | - | SLC16A8 or SLC16A6 or SLC16A7 or SLC16A3 or SLC16A1 or SLC16A4 or SLC16A5 | 12107270, 12739169, 12829793, 17173541, 17245649, 18305372, 18375207, 8476015, 8557697, 9786900 Closed in the default model.
MAR06002 | acetoacetate [cytosol] + formate [extracellular] → acetoacetate [extracellular] + formate [cytosol] | several | - | SLC16A8 or SLC16A6 or SLC16A7 or SLC16A3 or SLC16A1 or SLC16A4 or SLC16A5 | 12739169 Closed in the default model.
MAR06004 | acetoacetate [extracellular] + L-lactate [cytosol] → acetoacetate [cytosol] + L-lactate [extracellular] | several | - | SLC16A8 or SLC16A6 or SLC16A7 or SLC16A3 or SLC16A1 or SLC16A4 or SLC16A5 | 12739169 Closed in the default model.
MAR06003 | acetoacetate [cytosol] + propanoate [extracellular] → acetoacetate [extracellular] + propanoate [cytosol] | several | - | SLC16A8 or SLC16A6 or SLC16A7 or SLC16A3 or SLC16A1 or SLC16A4 or SLC16A5 | 12739169 Closed in the default model.
MAR06025 | acetoacetate [extracellular] + AKG [cytosol] ⇌ acetoacetate [cytosol] + AKG [extracellular] | several | - | SLC16A8 or SLC16A6 or SLC16A7 or SLC16A3 or SLC16A1 or SLC16A4 or SLC16A5 | 12739169
MAR06005 | acetoacetate [cytosol] + retinoate [extracellular] → acetoacetate [extracellular] + retinoate [cytosol] | several | - | SLC16A8 or SLC16A6 or SLC16A7 or SLC16A3 or SLC16A1 or SLC16A4 or SLC16A5 | 12739169 Closed in the default model.
MAR06047 | (R)-3-hydroxybutanoate [cytosol] + acetoacetate [extracellular] → (R)-3-hydroxybutanoate [extracellular] + acetoacetate [cytosol] | several | - | SLC16A8 or SLC16A6 or SLC16A7 or SLC16A3 or SLC16A1 or SLC16A4 or SLC16A5 | 12739169 Closed in the default model.
MAR06046 | acetoacetate [cytosol] + butyrate [extracellular] → acetoacetate [extracellular] + butyrate [cytosol] | several | - | SLC16A8 or SLC16A6 or SLC16A7 or SLC16A3 or SLC16A1 or SLC16A4 or SLC16A5 | 12739169 Closed in the default model.
MAR06043 | butyrate [cytosol] + propanoate [extracellular] → butyrate [extracellular] + propanoate [cytosol] | several | - | SLC16A8 or SLC16A6 or SLC16A7 or SLC16A3 or SLC16A1 or SLC16A4 or SLC16A5 | 12739169 Closed in the default model.
MAR06027 | AKG [cytosol] + butyrate [extracellular] → AKG [extracellular] + butyrate [cytosol] | several | - | SLC16A8 or SLC16A6 or SLC16A7 or SLC16A3 or SLC16A1 or SLC16A4 or SLC16A5 | 12739169 Closed in the default model.
MAR06024 | AKG [cytosol] + propanoate [extracellular] ⇌ AKG [extracellular] + propanoate [cytosol] | several | - | SLC16A8 or SLC16A6 or SLC16A7 or SLC16A3 or SLC16A1 or SLC16A4 or SLC16A5 | 12739169
MAR06029 | (R)-3-hydroxybutanoate [cytosol] + AKG [extracellular] → (R)-3-hydroxybutanoate [extracellular] + AKG [cytosol] | several | - | SLC16A8 or SLC16A6 or SLC16A7 or SLC16A3 or SLC16A1 or SLC16A4 or SLC16A5 | 12739169 Closed in the default model.
MAR06023 | AKG [cytosol] + formate [extracellular] → AKG [extracellular] + formate [cytosol] | several | - | SLC16A8 or SLC16A6 or SLC16A7 or SLC16A3 or SLC16A1 or SLC16A4 or SLC16A5 | 12739169 Closed in the default model.
MAR06030 | 2-hydroxybutyrate [cytosol] + AKG [extracellular] → 2-hydroxybutyrate [extracellular] + AKG [cytosol] | several | - | SLC16A8 or SLC16A6 or SLC16A7 or SLC16A3 or SLC16A1 or SLC16A4 or SLC16A5 | 12739169 Closed in the default model.
MAR06026 | AKG [cytosol] + L-lactate [extracellular] → AKG [extracellular] + L-lactate [cytosol] | several | - | SLC16A8 or SLC16A6 or SLC16A7 or SLC16A3 or SLC16A1 or SLC16A4 or SLC16A5 | 12739169 Closed in the default model.
MAR09576: Transport of Kynurenic Acid | AKG [cytosol] + 4-hydroxy-2-quinolinecarboxylic acid [extracellular] ⇌ 4-hydroxy-2-quinolinecarboxylic acid [cytosol] + AKG [extracellular] | several | - | SLC22A8 or SLC22A6 | -
MAR09967: Transport of 2-Oxoadipate by Alpha-Ketoglutarate Antiport | 2-oxoadipate [cytosol] + AKG [extracellular] → AKG [cytosol] + 2-oxoadipate [extracellular] | several | 3.1.1.4 | - | - Closed in the default model.
MAR06028 | AKG [cytosol] + retinoate [extracellular] → AKG [extracellular] + retinoate [cytosol] | several | - | SLC16A8 or SLC16A6 or SLC16A7 or SLC16A3 or SLC16A1 or SLC16A4 or SLC16A5 | 12739169 Closed in the default model.
MAR11223: Transport of Homovanillate by Oat3 | AKG [extracellular] + homovanillate [cytosol] ⇌ AKG [cytosol] + homovanillate [extracellular] | several | - | SLC22A8 | 11967025, 12679720, 21865262
MAR09623 | AKG [cytosol] + dehydroepiandrosterone sulfate [extracellular] → AKG [extracellular] + dehydroepiandrosterone sulfate [cytosol] | several | - | SLC22A7 or SLC22A11 | - Closed in the default model.
MAR11518: Transport of 3-Hydroxy-Glutarate, Extracellular, Antiport | AKG [extracellular] + 3-Hydroxy-Glutarate [cytosol] ⇌ AKG [cytosol] + 3-Hydroxy-Glutarate [extracellular] | several | - | SLC22A8 | -
MAR09624 | AKG [cytosol] + estrone 3-sulfate [extracellular] → AKG [extracellular] + estrone 3-sulfate [cytosol] | several | - | SLC22A7 or SLC22A11 | - Closed in the default model.
MAR11731: Transport of 2-Hydroxy-Glutarate, Extracellular, Antiport | AKG [extracellular] + 2-Hydroxy-Glutarate [cytosol] → AKG [cytosol] + 2-Hydroxy-Glutarate [extracellular] | several | - | SLC22A8 | - Closed in the default model.
MAR08022 | AKG [cytosol] + L-2-aminoadipate [mitochondria] → AKG [mitochondria] + L-2-aminoadipate [cytosol] | several | - | SLC25A21 | - Closed in the default model.
MAR04237 | 2-oxoadipate [cytosol] + AKG [mitochondria] → 2-oxoadipate [mitochondria] + AKG [cytosol] | several | - | SLC25A21 | 14598172 Closed in the default model.
MAR04851 | AKG [cytosol] + succinate [mitochondria] ⇌ AKG [mitochondria] + succinate [cytosol] | several | - | SLC25A10 | 14598172, 17173541, 18406340, 10585886, 4424886, 4441366, 5099217, 8329439
MAR04852 | AKG [cytosol] + malate [mitochondria] ⇌ AKG [mitochondria] + malate [cytosol] | several | - | SLC25A11 | 14598172, 17173541, 18406340, 10585886, 4424886, 4441366, 5099217, 8329439
MAR06286 | AKG [mitochondria] + citrate [cytosol] + H+ [cytosol] → AKG [cytosol] + citrate [mitochondria] + H+ [mitochondria] | several | - | SLC25A1 | 14598172
MAR06330 | AKG [cytosol] + Pi [mitochondria] → AKG [mitochondria] + Pi [cytosol] | several | - | SLC25A10 | 14598172, 10585886, 4424886, 4441366, 5099217, 8329439
MAR06289 | AKG [mitochondria] + H+ [cytosol] + isocitrate [cytosol] → AKG [cytosol] + H+ [mitochondria] + isocitrate [mitochondria] | several | - | SLC25A1 | 14598172
MAR06391 | AKG [cytosol] + GSH [mitochondria] ⇌ AKG [mitochondria] + GSH [cytosol] | several | - | SLC25A11 | 15845418
MAR06293 | AKG [mitochondria] + cis-aconitate [cytosol] + H+ [cytosol] → AKG [cytosol] + cis-aconitate [mitochondria] + H+ [mitochondria] | several | - | SLC25A1 | 14598172
MAR00713 | AKG [cytosol] + isocitrate [peroxisome] → AKG [peroxisome] + isocitrate [cytosol] | several | - | HIF1A | 16919238, 14598172, 18406340, 8132483, 16919238, 17173541
MAR07797 | AKG [cytosol] ⇌ AKG [peroxisome] | several | - | - | -
MAR04972 | citrate [cytosol] + isocitrate [mitochondria] ⇌ citrate [mitochondria] + isocitrate [cytosol] | several | - | SLC25A1 | 14598172
MAR04964 | citrate [mitochondria] + H+ [mitochondria] + malate [cytosol] → citrate [cytosol] + H+ [cytosol] + malate [mitochondria] | several | - | SLC25A1 | 14598172, 18406340, 8132483, 16919238, 17173541
MAR04971 | citrate [mitochondria] + PEP [cytosol] ⇌ citrate [cytosol] + PEP [mitochondria] | several | - | SLC25A1 | 14598172
MAR06276 | cis-aconitate [cytosol] + citrate [mitochondria] ⇌ cis-aconitate [mitochondria] + citrate [cytosol] | several | - | SLC25A1 | 14598172
MAR06277 | cis-aconitate [cytosol] + isocitrate [mitochondria] ⇌ cis-aconitate [mitochondria] + isocitrate [cytosol] | several | - | SLC25A1 | 14598172
MAR06298 | cis-aconitate [mitochondria] + PEP [cytosol] ⇌ cis-aconitate [cytosol] + PEP [mitochondria] | several | - | SLC25A1 | 14598172
MAR06294 | cis-aconitate [cytosol] + H+ [cytosol] + succinate [mitochondria] → cis-aconitate [mitochondria] + H+ [mitochondria] + succinate [cytosol] | several | - | SLC25A1 | 14598172
MAR02416: Mitochondrial Carrier (Mc) Tcdb:2.A.29.7.2 | AKG [cytosol] + cis-aconitate [mitochondria] ⇌ AKG [mitochondria] + cis-aconitate [cytosol] | several | - | SLC25A1 | 14598172, 16919238, 17173541, 18406340, 8132483
MAR02303: Mitochondrial Carrier (Mc) Tcdb:2.A.29.7.2 | AKG [cytosol] + isocitrate [mitochondria] ⇌ AKG [mitochondria] + isocitrate [cytosol] | several | - | SLC25A1 | 14598172, 16919238, 17173541, 18406340, 8132483
MAR02405: Mitochondrial Carrier (Mc) Tcdb:2.A.29.7.2 | AKG [cytosol] + citrate [mitochondria] ⇌ AKG [mitochondria] + citrate [cytosol] | several | - | SLC25A1 | 14598172, 16919238, 17173541, 18406340, 8132483
MAR06287 | citrate [cytosol] + H+ [cytosol] + succinate [mitochondria] → citrate [mitochondria] + H+ [mitochondria] + succinate [cytosol] | several | - | SLC25A1 | 14598172
MAR04957 | citrate [mitochondria] → citrate [cytosol] | several | - | - | - Closed in the default model.
MAR06288 | citrate [cytosol] + H+ [cytosol] + oxalate [mitochondria] → citrate [mitochondria] + H+ [mitochondria] + oxalate [cytosol] | several | - | SLC25A1 | 14598172
MAR00125: Citrate Transport, Mitochondrial | citrate [cytosol] + malate [mitochondria] ⇌ citrate [mitochondria] + malate [cytosol] | several | 4.2.1.56 | SLC25A1 | 14598172
MAR02220: Mitochondrial Carrier (Mc) Tcdb:2.A.29.7.2 | citrate [cytosol] + succinate [mitochondria] ⇌ citrate [mitochondria] + succinate [cytosol] | several | - | SLC25A1 | 14598172, 16919238, 17173541, 18406340, 8132483
MAR02406: Mitochondrial Carrier (Mc) Tcdb:2.A.29.7.2 | citrate [mitochondria] + oxalate [cytosol] ⇌ citrate [cytosol] + oxalate [mitochondria] | several | - | SLC25A1 | 14598172, 16919238, 17173541, 18406340, 8132483
MAR06292 | H+ [cytosol] + isocitrate [cytosol] + oxalate [mitochondria] → H+ [mitochondria] + isocitrate [mitochondria] + oxalate [cytosol] | several | - | SLC25A1 | 14598172
MAR06297 | isocitrate [mitochondria] + PEP [cytosol] ⇌ isocitrate [cytosol] + PEP [mitochondria] | several | - | SLC25A1 | 14598172
MAR06290 | H+ [cytosol] + isocitrate [cytosol] + succinate [mitochondria] → H+ [mitochondria] + isocitrate [mitochondria] + succinate [cytosol] | several | - | SLC25A1 | 14598172
MAR02216: Mitochondrial Carrier (Mc) Tcdb:2.A.29.7.2 | isocitrate [mitochondria] + malate [cytosol] ⇌ isocitrate [cytosol] + malate [mitochondria] | several | - | SLC25A1 | 14598172, 16919238, 17173541, 18406340, 8132483
MAR06291 | H+ [cytosol] + isocitrate [cytosol] + malate [mitochondria] → H+ [mitochondria] + isocitrate [mitochondria] + malate [cytosol] | several | - | SLC25A1 | 14598172
MAR02413: Mitochondrial Carrier (Mc) Tcdb:2.A.29.7.2 | isocitrate [mitochondria] + succinate [cytosol] ⇌ isocitrate [cytosol] + succinate [mitochondria] | several | - | SLC25A1 | 14598172, 16919238, 17173541, 18406340, 8132483
MAR06986 | isocitrate [cytosol] ⇌ isocitrate [peroxisome] | several | - | - | -
MAR02414: Mitochondrial Carrier (Mc) Tcdb:2.A.29.7.2 | isocitrate [mitochondria] + oxalate [cytosol] ⇌ isocitrate [cytosol] + oxalate [mitochondria] | several | - | SLC25A1 | 14598172, 16919238, 17173541, 18406340, 8132483
MAR09831: Transport of Isocitrate | isocitrate [extracellular] ⇌ isocitrate [cytosol] | several | - | - | -
MAR06296 | cis-aconitate [cytosol] + H+ [cytosol] + oxalate [mitochondria] → cis-aconitate [mitochondria] + H+ [mitochondria] + oxalate [cytosol] | several | - | SLC25A1 | 14598172
MAR02418: Mitochondrial Carrier (Mc) Tcdb:2.A.29.7.2 | cis-aconitate [mitochondria] + succinate [cytosol] ⇌ cis-aconitate [cytosol] + succinate [mitochondria] | several | - | SLC25A1 | 14598172, 16919238, 17173541, 18406340, 8132483
MAR06295 | cis-aconitate [cytosol] + H+ [cytosol] + malate [mitochondria] → cis-aconitate [mitochondria] + H+ [mitochondria] + malate [cytosol] | several | - | SLC25A1 | 14598172